Chloroalkane and chloroalkene degradation - Coxiella burnetii CbuK_Q154
KEGG pathway cbc00625
Organism: Coxiella burnetii CbuK_Q154 (Prokaryotes > Bacteria > other Gammaproteobacteria > Coxiella)
Genes are placed on KEGG's reference pathway by orthology. The organism may not use every step.
Class: Metabolism > Xenobiotics biodegradation and metabolism

Reactions
1,2-Dichloroethane => 2-Chloroethanol. 1,2-Dichloroethane + H2O <=> 2-Chloroethanol + Hydrochloric acid (R05284, EC 3.8.1.5). Catalysed by haloalkane dehalogenase: CbuK_1085.
trans-1,3-Dichloropropene => trans-3-Chloro-2-propene-1-ol. trans-1,3-Dichloropropene + H2O <=> trans-3-Chloro-2-propene-1-ol + Hydrochloric acid (R05367, EC 3.8.1.5). Catalysed by haloalkane dehalogenase: CbuK_1085.
cis-1,3-Dichloropropene => cis-3-Chloro-2-propene-1-ol. cis-1,3-Dichloropropene + H2O <=> cis-3-Chloro-2-propene-1-ol + Hydrochloric acid (R05368, EC 3.8.1.5). Catalysed by haloalkane dehalogenase: CbuK_1085.
